Cardiolipin Biosynthesis CL(14:0/14:0/i-15:0/a-17:0) (SMP0199228)

Organism: Homo sapiens
Category: Metabolite Pathway / Metabolic

Summary
Cardiolipin (CL) is an important component of the inner mitochondrial membrane where it constitutes about 20% of the total lipid composition. It is essential for the optimal function of numerous enzymes that are involved in mitochondrial energy metabolism (Wikipedia). Cardiolipin biosynthesis occurs mainly in the mitochondria, but there also exists an alternative synthesis route for CDP-diacylglycerol that takes place in the endoplasmic reticulum. This second route may supplement this pathway. All membrane-localized enzymes are coloured dark green in the image. First, dihydroxyacetone phosphate (or glycerone phosphate) from glycolysis is used by the cytosolic enzyme glycerol-3-phosphate dehydrogenase [NAD(+)] to synthesize sn-glycerol 3-phosphate. Second, the mitochondrial outer membrane enzyme glycerol-3-phosphate acyltransferase esterifies an acyl-group to the sn-1 position of sn-glycerol 3-phosphate to form 1-acyl-sn-glycerol 3-phosphate (lysophosphatidic acid or LPA). Third, the enzyme 1-acyl-sn-glycerol-3-phosphate acyltransferase converts LPA into phosphatidic acid (PA or 1,2-diacyl-sn-glycerol 3-phosphate) by esterifying an acyl-group to the sn-2 position of the glycerol backbone. PA is then transferred to the inner mitochondrial membrane to continue cardiolipin synthesis. Fourth, magnesium-dependent phosphatidate cytidylyltransferase catalyzes the conversion of PA into CDP-diacylglycerol. Fifth, CDP-diacylglycerol--glycerol-3-phosphate 3-phosphatidyltransferase synthesizes phosphatidylglycerophosphate (PGP). Sixth, phosphatidylglycerophosphatase and protein-tyrosine phosphatase dephosphorylates PGP to form phosphatidylglycerol (PG). Last, cardiolipin synthase catalyzes the synthesis of cardiolipin by transferring a phosphatidyl group from a second CDP-diacylglycerol to PG. It requires a divalent metal cation cofactor.

Reactions among these elements
1. Dihydroxyacetone phosphate + NADH => Glycerol 3-phosphate + NAD; catalyst: Glycerol-3-phosphate dehydrogenase [NAD(+)], cytoplasmic (GPD1)
2. CDP-DG(14:0/14:0) + Glycerol 3-phosphate => PGP(14:0/14:0) + Cytidine monophosphate; catalyst: CDP-diacylglycerol--glycerol-3-phosphate 3-phosphatidyltransferase, mitochondrial
3. Tetradecanoyl-CoA  + Glycerol 3-phosphate => Coenzyme A + LysoPA(14:0/0:0); catalyst: Glycerol-3-phosphate acyltransferase (GPAM), glycerol-3-phosphate acyltransferase
4. LysoPA(14:0/0:0) + Tetradecanoyl-CoA  => Coenzyme A + PA(14:0/14:0); catalyst: 1-Acyl-sn-glycerol-3-phosphate acyltransferase epsilon

Proteins
Glycerol-3-phosphate dehydrogenase [NAD(+)], cytoplasmic (GPD1, P21695); 1-Acyl-sn-glycerol-3-phosphate acyltransferase epsilon (AGPAT5, Q9NUQ2); Phosphatidate cytidylyltransferase 2 (CDS2, O95674); CDP-diacylglycerol--glycerol-3-phosphate 3-phosphatidyltransferase, mitochondrial (PGS1, Q32NB8); Phosphatidylglycerophosphatase and protein-tyrosine phosphatase 1 (PTPMT1, Q8WUK0); Cardiolipin synthase (CRLS1, Q9UJA2); Glycerol-3-phosphate acyltransferase

Genes in the diagram
GPAM

Metabolites
CDP-DG(14:0/14:0); CDP-DG(i-15:0/a-17:0); Coenzyme A; Cytidine monophosphate; Cytidine triphosphate; Dihydroxyacetone phosphate; Glycerol 3-phosphate; Hydrogen Ion; LysoPA(14:0/0:0); NAD; NADH; PA(14:0/14:0); PG(16:0/16:0); PGP(14:0/14:0); Phosphate; Pyrophosphate; Tetradecanoyl-CoA ; Water

References
PMID 16678169, PMID 21173190, PMID 22409430, PMID 16460752, PMID 24549054, PMID 7772607, PMID 14702039, PMID 17974005